# Bacterial secretion system - Yersinia pestis Harbin35
KEGG pathway ypj03070
Organism: Yersinia pestis Harbin35 (Prokaryotes > Bacteria > Enterobacteria > Yersinia)
The steps and any description are KEGG's general ones. This genome's genes are matched to them by orthology.
Class: Environmental Information Processing > Membrane transport

Gram-negative bacteria secrete a wide range of proteins whose functions include biogenesis of organelles, such as pilli and flagella, nutrient acquisition, virulence, and efflux of drugs and other toxins. Six distinct secretion systems have been shown to mediate protein export through the inner and outer membranes of Gram-negative bacteria. These pathways are highly conserved throughout the Gram-negative bacterial species. In Gram-positive bacteria, secreted proteins are commonly translocated across the single membrane by the Sec pathway or the two-arginine (Tat) pathway.

## Genes
CH55_2150: type I secretion outer membrane, TolC family protein [K12340]
CH55_2195: outer membrane efflux family protein [K12340]
eprI (CH55_3502): type III secretion apparatus needle protein [K03221]
eprI (CH55_4372): type III secretion apparatus needle protein [K03221]
CH55_4291: type III secretion YscO family protein [K04056]
CH55_4290: type III secretion system needle length determinant [K04057]
CH55_4297: type III secretion protein, YscX family [K04059]
CH55_3506: type III secretion outer membrane pore, YscC/HrcC family [K03219]
CH55_4278: type III secretion outer membrane pore, YscC/HrcC family [K03219]
CH55_4294: type III secretion regulator YopN/LcrE/InvE/MxiC [K04058]
CH55_3499: type III secretion apparatus lipoprotein, YscJ/HrcJ family [K03222]
CH55_4368: type III secretion apparatus lipoprotein, YscJ/HrcJ family [K03222]
epaP (CH55_3490): type III secretion apparatus protein, YscR/HrcR family [K03226]
epaP (CH55_4288): type III secretion apparatus protein, YscR/HrcR family [K03226]
CH55_3489: type III secretion, HrpO family protein [K03227]
CH55_4287: type III secretion, HrpO family protein [K03227]
epaR (CH55_3488): type III secretion apparatus protein SpaR/YscT/HrcT [K03228]
epaR (CH55_4286): type III secretion apparatus protein SpaR/YscT/HrcT [K03228]
escU (CH55_3487): escU [K03229]
yscU (CH55_4285): yop s translocation protein U [K03229]
CH55_3495: FHIPEP family protein [K03230]
CH55_3496: FHIPEP family protein [K03230]
CH55_4299: type III secretion, HrcV family protein [K03230]
CH55_3494: ATPase, FliI/YscN family protein [K03224; EC 7.4.2.8]
CH55_4292: ATPase, FliI/YscN family protein [K03224; EC 7.4.2.8]
epaO (CH55_3491): type III secretion apparatus protein, YscQ/HrcQ family [K03225]
epaO (CH55_4289): type III secretion apparatus protein, YscQ/HrcQ family [K03225]
CH55_4366: type III secretion apparatus protein, HrpE/YscL family [K03223]
gspD (CH55_3724): type II secretion system protein D [K02453]
CH55_3736: bacterial chaperone lipo family protein [K02465]
CH55_3723: type IV pilus biogenesis family protein [K02452]
CH55_3727: type II secretion system (T2SS), F family protein [K02455]
gspG (CH55_3728): type II secretion system protein G [K02456]
CH55_3729: hypothetical protein [K02457]
CH55_3730: type II secretion system (T2SS), I family protein [K02458]
gspJ (CH55_3731): type II secretion system protein J [K02459]
CH55_3732: type II secretion system (T2SS), K family protein [K02460]
gspL (CH55_3733): type II secretion system protein L [K02461]
gspE (CH55_3725): type II secretion system protein E [K02454; EC 7.4.2.8]
outO (CH55_3735): type 4 prepilin-like proteins leader peptide-processing enzyme [K02464; EC 3.4.23.43, 2.1.1.-]
secD (CH55_1766): export membrane protein SecD [K03072]
secF (CH55_1765): export membrane protein secF [K03074]
secE (CH55_3273): preprotein translocase, SecE subunit [K03073]
secG (CH55_3335): preprotein translocase, SecG subunit [K03075]
secY (CH55_2968): preprotein translocase, SecY subunit [K03076]
yajC (CH55_1767): preprotein translocase, YajC subunit [K03210]
yidC (CH55_2784): membrane protein insertase, YidC/Oxa1 family [K03217]
secA (CH55_2301): preprotein translocase, SecA subunit [K03070; EC 7.4.2.8]
CH55_2300: secretion monitor family protein [K13301]
ftsY (CH55_3201): signal recognition particle-docking protein FtsY [K03110]
secB (CH55_3028): protein-export chaperone SecB [K03071]
ffh (CH55_1872): signal recognition particle protein [K03106; EC 3.6.5.4]
tatA (CH55_3238): twin arginine-targeting translocase, TatA/E family protein [K03116]
tatB (CH55_3239): twin arginine-targeting protein translocase TatB [K03117]
tatC (CH55_3240): twin arginine-targeting protein translocase TatC [K03118]
tatA (CH55_1579): twin arginine-targeting translocase, TatA/E family protein [K03425]
shlB (CH55_2840): hemolysin transporter protein shlB [K11017]
shlB (CH55_693): hemolysin transporter protein shlB [K11017]
shlA (CH55_2839): hemolysin [K11016]
CH55_691: hemagluttinin repeat family protein [K11016]
CH55_692: hypothetical protein [K11016]
yadA (CH55_4341): adhesin yadA [K12341]
CH55_1155: hypothetical protein [K12342]
CH55_1156: coiled stalk of trimeric autotransporter adhesin family protein [K12342]
CH55_1066: Rhs element Vgr family protein [K11904]
CH55_2249: Rhs element Vgr family protein [K11904]
CH55_2588: Rhs element Vgr family protein [K11904]
CH55_2597: Rhs element Vgr family protein [K11904]
CH55_3535: Rhs element Vgr family protein [K11904]
CH55_3570: Rhs element Vgr family protein [K11904]
CH55_4151: Rhs element Vgr family protein [K11904]
CH55_1068: type VI secretion system effector, Hcp1 family protein [K11903]
CH55_2244: hypothetical protein [K11903]
CH55_2852: type VI secretion system effector, Hcp1 family protein [K11903]
CH55_3568: type VI secretion system effector, Hcp1 family protein [K11903]
CH55_4142: type VI secretion system effector, Hcp1 family protein [K11903]
CH55_1051: type VI secretion lipofamily protein [K11906]
CH55_2254: type VI secretion lipofamily protein [K11906]
CH55_2607: type VI secretion lipofamily protein [K11906]
CH55_4143: type VI secretion lipofamily protein [K11906]
CH55_1058: intracellular multiplication and macrophage-killing family protein [K11891]
CH55_2258: intracellular multiplication and macrophage-killing family protein [K11891]
CH55_2600: intracellular multiplication and macrophage-killing family protein [K11891]
CH55_4150: intracellular multiplication and macrophage-killing family protein [K11891]
CH55_1070: type IV/VI secretion system, DotU family domain protein [K11892]
CH55_2256: hypothetical protein [K11892]
CH55_2257: ompA family protein [K11892]
CH55_2605: type IV/VI secretion system, DotU family domain protein [K11892]
CH55_3566: type IV/VI secretion system, DotU family domain protein [K11892]
CH55_4145: type IV/VI secretion system, DotU family domain protein [K11892]
CH55_4149: type VI secretion system peptidoglycan-associated domain protein [K11892]
clpV (CH55_1067): type VI secretion ATPase, ClpV1 family [K11907]
clpV (CH55_2248): type VI secretion ATPase, ClpV1 family [K11907]
clpV (CH55_2604): type VI secretion ATPase, ClpV1 family [K11907]
clpV (CH55_3569): type VI secretion ATPase, ClpV1 family [K11907]
clpV (CH55_4132): type VI secretion ATPase, ClpV1 family [K11907]

## Compounds on the reference map, across all species
ATP
